# Cardiolipin Biosynthesis CL(a-13:0/a-25:0/a-13:0/i-18:0)[rac] (SMP0425523)

Organism: Mus musculus
Category: Metabolite Pathway / Metabolic

## Description
Cardiolipin (CL) is an important component of the inner mitochondrial membrane where it constitutes about 20% of the total lipid composition. It is essential for the optimal function of numerous enzymes that are involved in mitochondrial energy metabolism (Wikipedia). Cardiolipin biosynthesis occurs mainly in the mitochondria, but there also exists an alternative synthesis route for CDP-diacylglycerol that takes place in the endoplasmic reticulum. This second route may supplement this pathway. All membrane-localized enzymes are coloured dark green in the image. First, dihydroxyacetone phosphate (or glycerone phosphate) from glycolysis is used by the cytosolic enzyme glycerol-3-phosphate dehydrogenase [NAD(+)] to synthesize sn-glycerol 3-phosphate. Second, the mitochondrial outer membrane enzyme glycerol-3-phosphate acyltransferase esterifies an acyl-group to the sn-1 position of sn-glycerol 3-phosphate to form 1-acyl-sn-glycerol 3-phosphate (lysophosphatidic acid or LPA). Third, the enzyme 1-acyl-sn-glycerol-3-phosphate acyltransferase converts LPA into phosphatidic acid (PA or 1,2-diacyl-sn-glycerol 3-phosphate) by esterifying an acyl-group to the sn-2 position of the glycerol backbone. PA is then transferred to the inner mitochondrial membrane to continue cardiolipin synthesis. Fourth, magnesium-dependent phosphatidate cytidylyltransferase catalyzes the conversion of PA into CDP-diacylglycerol. Fifth, CDP-diacylglycerol--glycerol-3-phosphate 3-phosphatidyltransferase synthesizes phosphatidylglycerophosphate (PGP). Sixth, phosphatidylglycerophosphatase and protein-tyrosine phosphatase dephosphorylates PGP to form phosphatidylglycerol (PG). Last, cardiolipin synthase catalyzes the synthesis of cardiolipin by transferring a phosphatidyl group from a second CDP-diacylglycerol to PG. It requires a divalent metal cation cofactor.

## Reactions among these elements
1. Dihydroxyacetone phosphate + NADH => Glycerol 3-phosphate + NAD; enzyme: Glycerol-3-phosphate dehydrogenase [NAD(+)], cytoplasmic (Gpd1)
2. Anteisotridecanoyl-CoA + Glycerol 3-phosphate => Coenzyme A + LysoPA(a-13:0/0:0); enzyme: Glycerol-3-phosphate acyltransferase
3. LysoPA(a-13:0/0:0) + Anteisopentacosanoyl-CoA => PA(a-13:0/a-25:0) + Coenzyme A; enzyme: 1-Acyl-sn-glycerol-3-phosphate acyltransferase epsilon
4. Cytidine triphosphate + PA(a-13:0/a-25:0) => Pyrophosphate + CDP-DG(a-13:0/a-25:0); enzyme: Phosphatidate cytidylyltransferase 2
5. CDP-DG(a-13:0/a-25:0) + Glycerol 3-phosphate => PGP(a-13:0/a-25:0) + Cytidine monophosphate; enzyme: CDP-diacylglycerol--glycerol-3-phosphate 3-phosphatidyltransferase, mitochondrial

## Proteins
Glycerol-3-phosphate dehydrogenase [NAD(+)], cytoplasmic (Gpd1, P13707); 1-Acyl-sn-glycerol-3-phosphate acyltransferase epsilon (Agpat5, Q9D1E8); Phosphatidate cytidylyltransferase 2 (Cds2, Q99L43); CDP-diacylglycerol--glycerol-3-phosphate 3-phosphatidyltransferase, mitochondrial (Pgs1, Q8BHF7); Phosphatidylglycerophosphatase and protein-tyrosine phosphatase 1 (Ptpmt1, Q66GT5)

## Metabolites
Anteisopentacosanoyl-CoA; Anteisotridecanoyl-CoA; CDP-DG(a-13:0/a-25:0); CDP-DG(a-13:0/i-18:0); Cytidine monophosphate; Cytidine triphosphate; Dihydroxyacetone phosphate; Glycerol 3-phosphate; LysoPA(a-13:0/0:0); NAD; NADH; PA(a-13:0/a-25:0); PG(16:0/16:0); PGP(a-13:0/a-25:0)

## References
PMID 3027100, PMID 3755721, PMID 3015943, PMID 1721057, PMID 16682971, PMID 16141072